Peptidoglycan biosynthesis in Bifidobacterium dentium JCM 1195 = DSM 20436
Subsystem of KBase model GCF_001042595.1, a genome-scale metabolic model of Bifidobacterium dentium JCM 1195 = DSM 20436. It holds 7 reactions and 4 genes.
The model file names no subsystems; reactions are grouped by the subsystem or pathway that their identifiers have in BiGG, VMH, KEGG or MetaCyc, so a group may be only a fragment of its pathway.

1. Undecaprenyl-diphosphate phosphohydrolase (rxn03901_c0), EC 3.6.1.27
   H2O + Bactoprenyl diphosphate → Phosphate + 2 H+ + Undecaprenylphosphate  (cytosol)
   Genes: BBDE_RS05575
   KEGG R05627

2. UDPMurAc(oyl-L-Ala-D-gamma-Glu-L-Lys-D-Ala-D-Ala):undecaprenyl-phosphate phospho-N-acetylmuramoyl-pentapeptide-transferase (rxn03903_c0), EC 2.7.8.13
   Undecaprenylphosphate + UDPMurAc(oyl-L-Ala-D-gamma-Glu-L-Lys-D-Ala-D-Ala) ⇌ UMP + MurAc(oyl-L-Ala-D-gamma-Glu-L-Lys-D-Ala-D-Ala)-diphospho- undecaprenol  (cytosol)
   Genes: mraY
   KEGG R05629

3. UDP-N-acetylmuramoyl-L-alanyl-gamma-D-glutamyl-meso-2,6-diaminopimeloyl-D-alanyl-D-alanine:undecaprenyl-phosphate phospho-N-acetylmuramoyl-pentapeptide-transferase (rxn03904_c0), EC 2.7.8.13
   Undecaprenylphosphate + UDP-N-acetylmuramoyl-L-alanyl-D-glutamyl-6-carboxy-L-lysyl-D-alanyl- D-alanine ⇌ UMP + Undecaprenyl-diphospho-N-acetylmuramoyl-L-alanyl-D-glutamyl-meso-2-6-diaminopimeloyl-D-alanyl-D-alanine  (cytosol)
   Genes: mraY
   KEGG R05630

4. UDP-N-acetyl-D-glucosamine:undecaprenyl-diphospho-N-acetylmuramoyl-L-alanyl-gamma-D-glutamyl-meso-2,6-diaminopimeloyl-D-alanyl-D-alanine 4-beta-N-acetylglucosaminlytransferase (rxn03408_c0), EC 2.4.1.227
   UDP-N-acetylglucosamine + Undecaprenyl-diphospho-N-acetylmuramoyl-L-alanyl-D-glutamyl-meso-2-6-diaminopimeloyl-D-alanyl-D-alanine ⇌ UDP + Undecaprenyl-diphospho-N-acetylmuramoyl--N-acetylglucosamine-L-ala-D-glu-meso-2-6-diaminopimeloyl-D-ala-D-ala  (cytosol)
   Genes: BBDE_RS07420
   KEGG R05032

5. Undecaprenyl-diphospho-N-acetylmuramoyl-(N-acetylglucosamine)- (rxn03409_c0), EC 6.3.1.2
   ATP + NH3 + Undecaprenyl-diphospho-N-acetylmuramoyl--N-acetylglucosamine-L-ala-D-glu-meso-2-6-diaminopimeloyl-D-ala-D-ala → ADP + Phosphate + H+ + Undecaprenyl-diphospho-N-acetylmuramoyl-(N-acetylglucosamine)-L-alanyl-D-glutaminyl-meso-2,6-diaminopimeloyl-D-alanyl-D-alanine  (cytosol)
   Genes: glnA and glnA

6. UDP-N-acetyl-D-glucosamine:N-acetyl-alpha-D-muramyl(oyl-L-Ala-gamma-D-Glu-L-Lys-D-Ala-D-Ala)-diphosphoundecaprenol 4-beta-N-acetylglucosaminlytransferase (rxn03933_c0), EC 2.4.1.227
   UDP-N-acetylglucosamine + MurAc(oyl-L-Ala-D-gamma-Glu-L-Lys-D-Ala-D-Ala)-diphospho- undecaprenol ⇌ UDP + Undecaprenyl-diphospho-N-acetylmuramoyl-(N-acetylglucosamine)-L-alanyl-gamma-D-glutamyl-L-lysyl-D-alanyl-D-alanine  (cytosol)
   Genes: BBDE_RS07420
   KEGG R05662

7. Undecaprenyl-diphospho-N-acetylmuramoyl-(N-acetylglucosamine)-L-alanyl-gamma-D-glutamyl-L-lysyl-D-alanyl-D-alanine:ammonia ligase (ADP-forming) (rxn03407_c0), EC 6.3.5.-
   ATP + NH3 + Undecaprenyl-diphospho-N-acetylmuramoyl-(N-acetylglucosamine)-L-alanyl-gamma-D-glutamyl-L-lysyl-D-alanyl-D-alanine → ADP + Phosphate + H+ + Undecaprenyl-diphospho-N-acetylmuramoyl-(N-acetylglucosamine)-L-alanyl-D-isoglutaminyl-L-lysyl-D-alanyl-D-alanine  (cytosol)
   Genes: glnA and glnA
   KEGG R05030